One subsystem of Path2Models BMID000000141643, a genome-scale metabolic model of Mycobacterium bovis (strain BCG / Tokyo 172 / ATCC 35737 / TMC 1019): 29 reactions and 36 genes.
The model assigns no subsystems; reactions are grouped by the KEGG pathway of their KEGG reaction, so a group may be only a fragment of its pathway. Arrows are two-way because the pipeline did not curate directions.

reaction | equation | compartment | EC | gene rule | PMID
L-serine hydro-lyase [adding 1-C-(indol-3-yl)glycerol 3-phosphate; L-tryptophan and glyceraldehyde-3-phosphate-forming] | H2O + D-glyceraldehyde 3-phosphate + L-tryptophan zwitterion <=> L-serine + (1S,2R)-1-C-(indol-3-yl)glycerol 3-phosphate(2-) | intracellular | 4.2.1.20 | JTY_1625 or JTY_1626 or MetaCyc_GHDN_1646_MONOMER or MetaCyc_GHDN_1647_MONOMER | -
(1S,2R)-1-C-(indol-3-yl)glycerol 3-phosphate D-glyceraldehyde-3-phosphate-lyase | indole + D-glyceraldehyde 3-phosphate <=> (1S,2R)-1-C-(indol-3-yl)glycerol 3-phosphate(2-) | intracellular | 4.1.2.8, 4.2.1.20 | JTY_1626 or MetaCyc_GHDN_1646_MONOMER or MetaCyc_GHDN_1647_MONOMER | -
1-(2-Carboxyphenylamino)-1-deoxy-D-ribulose-5-phosphate carboxy-lyase(cyclizing) | H(+) + 1-(2-carboxylatophenylamino)-1-deoxy-D-ribulose 5-phosphate(3-) <=> CO(2) + H2O + (1S,2R)-1-C-(indol-3-yl)glycerol 3-phosphate(2-) | intracellular | 4.1.1.48 | JTY_1624 or MetaCyc_GHDN_1645_MONOMER | -
prephenate hydro-lyase (decarboxylating; phenylpyruvate-forming) | H(+) + prephenate <=> CO(2) + H2O + keto-phenylpyruvate | intracellular | 1.3.1.12, 4.2.1.51, 4.2.1.91 | JTY_3903 or MetaCyc_GHDN_3946_MONOMER | -
L-arogenate hydro-lyase (decarboxylating; L-phenylalanine-forming) | H(+) + L-arogenate(1-) <=> CO(2) + H2O + L-phenylalanine | intracellular | 4.2.1.51, 4.2.1.91 | JTY_3903 | -
Prephenate:NAD+ oxidoreductase(decarboxylating) | prephenate + NAD(+) <=> NADH(2-) + CO(2) + 3-(4-hydroxyphenyl)pyruvate | intracellular | 1.3.1.12, 1.3.1.43, 1.3.1.52 | JTY_3815 or MetaCyc_GHDN_3856_MONOMER | -
L-tyrosine:2-oxoglutarate aminotransferase | 2-oxoglutarate + L-tyrosine zwitterion <=> 3-(4-hydroxyphenyl)pyruvate + L-glutamate | intracellular | 2.6.1.1, 2.6.1.5, 2.6.1.57, 2.6.1.9 | JTY_1613 or JTY_2243 or JTY_3835 | -
Prephenate:NADP+ oxidoreductase(decarboxylating) | CO(2) + 3-(4-hydroxyphenyl)pyruvate + NADPH <=> NADP(+) + prephenate | intracellular | 1.3.1.13, 1.3.1.43 | JTY_3815 | -
Shikimate:NADP+ 3-oxidoreductase | H(+) + NADPH + 3-Dehydroshikimate <=> NADP(+) + shikimate | intracellular | 1.1.1.25, 1.1.1.282 | JTY_2569 or MetaCyc_GHDN_2601_MONOMER | -
ATP:shikimate 3-phosphotransferase | H(+) + 3-phosphoshikimate + ADP <=> ATP + shikimate | intracellular | 2.7.1.71 | JTY_2555 or MetaCyc_GHDN_2587_MONOMER | -
Shikimate:pyrroloquinoline-quinone 3-oxidoreductase | 3-Dehydroshikimate + pyrroloquinoline quinol(3-) <=> pyrroloquinoline quinone + shikimate | intracellular | 1.1.5.8, 1.1.99.25 | JTY_2569 | -
shikimate:NAD+ 3-oxidoreductase | H(+) + NADH(2-) + 3-Dehydroshikimate <=> shikimate + NAD(+) | intracellular | 1.1.1.-, 1.1.1.25, 1.1.1.282 | JTY_2569 | -
L-phenylalanine:NAD+ oxidoreductase (deaminating) | H2O + NAD(+) + L-phenylalanine <=> H(+) + NADH(2-) + NH4(+) + keto-phenylpyruvate | intracellular | 1.4.1.20, 1.4.1.9 | JTY_1613 or JTY_2243 or JTY_3835 | -
chorismate pyruvate-lyase (amino-accepting; anthranilate-forming) | H(+) + anthranilate + H2O + pyruvate <=> NH4(+) + chorismate(2-) | intracellular | 4.1.3.27 | JTY_1622 | -
5-O-(1-Carboxyvinyl)-3-phosphoshikimate phosphate-lyase (chorismate-forming) | chorismate(2-) + phosphate <=> 5-O-(1-carboxylatovinyl)-3-phosphonatoshikimate | intracellular | 4.2.3.5 | JTY_2556 or MetaCyc_GHDN_2588_MONOMER | -
Phosphoenolpyruvate:3-phosphoshikimate 5-O-(1-carboxyvinyl)-transferase | 3-phosphoshikimate + phosphoenolpyruvate <=> 5-O-(1-carboxylatovinyl)-3-phosphonatoshikimate + phosphate | intracellular | 2.5.1.19 | JTY_3252 or MetaCyc_GHDN_3289_MONOMER | -
Chorismate pyruvate-lyase (amino-accepting) | H(+) + anthranilate + pyruvate + L-glutamate <=> chorismate(2-) + L-glutamine zwitterion | intracellular | 4.1.3.27 | JTY_1622 or MetaCyc_GHDN_1643_MONOMER | -
Chorismate pyruvatemutase | chorismate(2-) <=> prephenate | intracellular | 5.4.99.5 | JTY_0972 or JTY_1906 or MetaCyc_GHDN_1928_MONOMER | -
L-Phenylalanine:oxygen oxidoreductase (deaminating) | H2O + dioxygen + L-phenylalanine <=> NH4(+) + keto-phenylpyruvate + hydrogen peroxide | intracellular | 1.4.3.2 | JTY_1613 or JTY_2243 or JTY_3835 | -
L-Tyrosine:oxygen oxidoreductase (deaminating) | H(+) + H2O + dioxygen + L-tyrosine zwitterion <=> H(+) + NH4(+) + 3-(4-hydroxyphenyl)pyruvate + hydrogen peroxide | intracellular | 1.4.3.2 | JTY_1613 or JTY_2243 or JTY_3835 | -
L-tyrosine:pyruvate aminotransferase | pyruvate + L-tyrosine zwitterion <=> 3-(4-hydroxyphenyl)pyruvate + L-alanine zwitterion | intracellular | 2.6.1.58 | JTY_1613 or JTY_2243 or JTY_3835 | -
L-phenylalanine:pyruvate aminotransferase | pyruvate + L-phenylalanine <=> keto-phenylpyruvate + L-alanine zwitterion | intracellular | 2.6.1.58 | JTY_1613 or JTY_2243 or JTY_3835 | -
L-Phenylalanine:2-oxoglutarate aminotransferase | 2-oxoglutarate + L-phenylalanine <=> keto-phenylpyruvate + L-glutamate | intracellular | 2.6.1.1, 2.6.1.24, 2.6.1.42, 2.6.1.5, 2.6.1.57, 2.6.1.58, 2.6.1.60, 2.6.1.7, 2.6.1.9 | JTY_1613 or JTY_2243 or JTY_3835 or MetaCyc_GHDN_3667_MONOMER | -
L-serine hydro-lyase (adding indole; L-tryptophan-forming) | H2O + L-tryptophan zwitterion <=> indole + L-serine | intracellular | 4.2.1.122, 4.2.1.20 | JTY_1625 or JTY_1626 or MetaCyc_GHDN_1646_MONOMER or MetaCyc_GHDN_1647_MONOMER | -
Phosphoenolpyruvate:D-erythrose-4-phosphate C-(1-carboxyvinyl)transferase (phosphate hydrolysing, 2-carboxy-2-oxoethyl-forming) | H2O + D-erythrose 4-phosphate(2-) + phosphoenolpyruvate <=> 7-phospho-2-dehydro-3-deoxy-D-arabino-heptonate + phosphate | intracellular | 2.5.1.54, 4.1.2.15 | JTY_2187 or MetaCyc_GHDN_2210_MONOMER | -
2-Dehydro-3-deoxy-D-arabino-heptonate 7-phosphate phosphate-lyase (cyclyzing) | (-)-3-dehydroquinate + phosphate <=> 7-phospho-2-dehydro-3-deoxy-D-arabino-heptonate | intracellular | 4.2.3.4, 4.6.1.3 | JTY_2554 or MetaCyc_GHDN_2586_MONOMER | -
N-(5-Phospho-D-ribosyl)anthranilate:pyrophosphate phosphoribosyl-transferase | anthranilate + 5-phosphoribosyl diphosphate <=> diphosphate(3-) + N-(5-phosphonato-beta-D-ribosyl)anthranilate | intracellular | 2.4.2.18 | JTY_2202 or MetaCyc_GHDN_2225_MONOMER | -
N-(5-Phospho-beta-D-ribosyl)anthranilate ketol-isomerase | N-(5-phosphonato-beta-D-ribosyl)anthranilate <=> 1-(2-carboxylatophenylamino)-1-deoxy-D-ribulose 5-phosphate(3-) | intracellular | 5.3.1.24 | JTY_1616 or MetaCyc_GHDN_1645_MONOMER | -
3-Dehydroquinate hydro-lyase | H2O + 3-Dehydroshikimate <=> (-)-3-dehydroquinate | intracellular | 4.2.1.10 | JTY_2553 or MetaCyc_GHDN_2585_MONOMER | -

Genes: JTY_1625, JTY_1626, MetaCyc_GHDN_1646_MONOMER, MetaCyc_GHDN_1647_MONOMER, JTY_1613, JTY_2243, JTY_3835, MetaCyc_GHDN_3667_MONOMER, JTY_2187, MetaCyc_GHDN_2210_MONOMER, JTY_2556, MetaCyc_GHDN_2588_MONOMER, JTY_1624, MetaCyc_GHDN_1645_MONOMER, JTY_1616, JTY_2202, MetaCyc_GHDN_2225_MONOMER, JTY_1622, MetaCyc_GHDN_1643_MONOMER, JTY_0972, JTY_1906, MetaCyc_GHDN_1928_MONOMER, JTY_3903, MetaCyc_GHDN_3946_MONOMER, JTY_3815, MetaCyc_GHDN_3856_MONOMER, JTY_3252, MetaCyc_GHDN_3289_MONOMER, JTY_2555, MetaCyc_GHDN_2587_MONOMER, JTY_2569, MetaCyc_GHDN_2601_MONOMER, JTY_2553, MetaCyc_GHDN_2585_MONOMER, JTY_2554, MetaCyc_GHDN_2586_MONOMER

Subsystem: Phenylalanine, tyrosine and tryptophan biosynthesis